A KEGG organism pathway
Organism: Primulina eburnea (Eukaryotes > Plants > Eudicots > African violet family) (part 3 of 5)
The steps and any description are KEGG's general ones. This genome's genes are matched to them by orthology.

[Reaction sequence 40]
(3) Phenylpyruvate <=> L-Phenylalanine. L-Phenylalanine + 2-Oxoglutarate <=> Phenylpyruvate + L-Glutamate (R00694, EC 2.6.1.1, 2.6.1.5, 2.6.1.9). Catalysed by aspartate aminotransferase, chloroplastic: 140824972; tyrosine aminotransferase: 140812349, 140812548, 140814685, 140815079, 140833394; histidinol-phosphate aminotransferase: 140814029; aspartate aminotransferase, cytoplasmic: 140811780, 140814081; aspartate aminotransferase, mitochondrial: 140838554; bifunctional aspartate aminotransferase and glutamate/aspartate-prephenate aminotransferase: 140836991.

[Reaction sequence 41 (genes listed for only part of it)]
(1) L-Tryptophan <=> Tryptamine. L-Tryptophan <=> Tryptamine + CO2 (R00685, EC 4.1.1.105, 4.1.1.28). Catalysed by aromatic-L-amino-acid/L-tryptophan decarboxylase: 140829133, 140831018, 140834867.
(2) Tryptamine <=> Serotonin. Reaction R12659. No gene is listed for this step.
(3) Serotonin <=> N-Acetylserotonin. Acetyl-CoA + Serotonin <=> CoA + N-Acetylserotonin (R02911, EC 2.3.1.87). Catalysed by aralkylamine N-acetyltransferase: 140830574, 140839947, 140842448.
(4) N-Acetylserotonin <=> Melatonin. S-Adenosyl-L-methionine + N-Acetylserotonin <=> S-Adenosyl-L-homocysteine + Melatonin (R03130, EC 2.1.1.4). Catalysed by caffeic acid 3-O-methyltransferase / acetylserotonin O-methyltransferase / flavone 3'-O-methyltransferase: 140810364, 140810506, 140813937, 140813946, 140816497, 140826627, 140826638, 140840007, 140840981, 140841034, 140841035, 140841036, 140841038, 140841040; acetylserotonin O-methyltransferase, plant: 140814255, 140814486, 140814940, 140815281, 140822521, 140822572.

[Reaction sequence 42]
(1) p-Coumaroyl-CoA <=> Isoliquiritigenin. p-Coumaroyl-CoA + 3 Malonyl-CoA + NADPH + H+ <=> Isoliquiritigenin + 4 CoA + 3 CO2 + NADP+ + H2O (R06568, EC 2.3.1.170). Catalysed by chalcone synthase: 140812708, 140814889, 140827816.
(2) Isoliquiritigenin <=> Liquiritigenin (R06556, EC 5.5.1.6). Catalysed by chalcone isomerase: 140804565, 140840462.

[Further reactions]
- trans,trans-Farnesyl diphosphate <=> Presqualene diphosphate. 2 trans,trans-Farnesyl diphosphate <=> Diphosphate + Presqualene diphosphate (R00702, EC 2.5.1.21). Catalysed by farnesyl-diphosphate farnesyltransferase: 140812438, 140814519.
- Presqualene diphosphate <=> Squalene. Presqualene diphosphate + NADPH + H+ <=> Diphosphate + Squalene + NADP+ (R02872, EC 2.5.1.21). Catalysed by farnesyl-diphosphate farnesyltransferase: 140812438, 140814519.
- Squalene <=> (S)-2,3-Epoxysqualene. Squalene + Oxygen + [Reduced NADPH---hemoprotein reductase] <=> (S)-2,3-Epoxysqualene + [Oxidized NADPH---hemoprotein reductase] + H2O (R02874, EC 1.14.14.17). Catalysed by squalene monooxygenase: 140810115, 140812377, 140814922, 140815245, 140817022, 140828731, 140841641.
- Lanosterol <=> 4,4-Dimethyl-5alpha-cholesta-8,14,24-trien-3beta-ol. Lanosterol + 3 [Reduced NADPH---hemoprotein reductase] + 3 Oxygen <=> 4,4-Dimethyl-5alpha-cholesta-8,14,24-trien-3beta-ol + Formate + 3 [Oxidized NADPH---hemoprotein reductase] + 4 H2O (R05640, EC 1.14.14.154). Catalysed by sterol 14alpha-demethylase: 140816354.
- 4,4-Dimethyl-5alpha-cholesta-8,14,24-trien-3beta-ol <=> 14-Demethyllanosterol. 14-Demethyllanosterol + NADP+ <=> 4,4-Dimethyl-5alpha-cholesta-8,14,24-trien-3beta-ol + NADPH + H+ (R05639, EC 1.3.1.70). Catalysed by Delta14-sterol reductase: 140814667.
- Zymosterol <=> Fecosterol. S-Adenosyl-L-methionine + Zymosterol <=> S-Adenosyl-L-homocysteine + Fecosterol (R04427, EC 2.1.1.41). Catalysed by sterol 24-C-methyltransferase: 140809540.
- Vindoline + Catharanthine <=> 3',4'-Anhydrovinblastine (R05858). Catalysed by peroxidase PRX1: 140817017.
- Isopentenyl phosphate <=> Isopentenyl diphosphate. ATP + Isopentenyl phosphate <=> ADP + Isopentenyl diphosphate (R10093, EC 2.7.4.26). Catalysed by isopentenyl phosphate kinase: 140837183.
- (S)-2,3-Epoxysqualene <=> beta-Amyrin (R06469, EC 5.4.99.39). Catalysed by beta-amyrin synthase: 140813741, 140824761.
- beta-Amyrin <=> Oleanolic acid. beta-Amyrin + 3 Oxygen + 3 [Reduced NADPH---hemoprotein reductase] <=> Oleanolic acid + 3 [Oxidized NADPH---hemoprotein reductase] + 4 H2O (R10924, EC 1.14.14.126). Catalysed by beta-amyrin 28-monooxygenase: 140816684, 140829926, 140831607, 140839682, 140839683, 140842690.
- (+)-Pinoresinol <=> Lariciresinol. Lariciresinol + NADP+ <=> (+)-Pinoresinol + NADPH + H+ (R10225, EC 1.23.1.1). Catalysed by pinoresinol/lariciresinol reductase: 140827966, 140831553.
- Lariciresinol <=> Secoisolariciresinol. Secoisolariciresinol + NADP+ <=> Lariciresinol + NADPH + H+ (R10226, EC 1.23.1.2). Catalysed by pinoresinol/lariciresinol reductase: 140827966, 140831553.
- 4-Hydroxybenzoate + all-trans-Polyprenyl diphosphate <=> 4-Hydroxy-3-polyprenylbenzoate. all-trans-Polyprenyl diphosphate + 4-Hydroxybenzoate <=> 4-Hydroxy-3-polyprenylbenzoate + Diphosphate (R05000, EC 2.5.1.39). Catalysed by 4-hydroxybenzoate polyprenyltransferase: 140835055.
- 2-Methoxy-6-all-trans-polyprenyl-1,4-benzoquinol <=> 5-Methoxy-2-methyl-3-(all-trans-polyprenyl)benzene-1,4-diol. S-Adenosyl-L-methionine + 2-Methoxy-6-all-trans-polyprenyl-1,4-benzoquinol <=> S-Adenosyl-L-homocysteine + 5-Methoxy-2-methyl-3-(all-trans-polyprenyl)benzene-1,4-diol (R09737, EC 2.1.1.201). Catalysed by 2-methoxy-6-polyprenyl-1,4-benzoquinol methylase: 140842679.
- 3,4-Dihydroxy-L-phenylalanine <=> 4,5-seco-Dopa. 3,4-Dihydroxy-L-phenylalanine + Oxygen <=> 4,5-seco-Dopa (R08836, EC 1.13.11.-). Catalysed by 4,5-DOPA dioxygenase extradiol: 140808770, 140835070.
- Indoleglycerol phosphate <=> Indole. Indoleglycerol phosphate <=> Indole + D-Glyceraldehyde 3-phosphate (R02340, EC 4.2.1.20). Catalysed by tryptophan synthase alpha chain: 140831609; tryptophan synthase beta chain: 140822695, 140830819, 140833960, 140837768; tryptophan synthase beta chain: 140838121.
- Formononetin <=> 2'-Hydroxyformononetin. Formononetin + [Reduced NADPH---hemoprotein reductase] + Oxygen <=> 2'-Hydroxyformononetin + [Oxidized NADPH---hemoprotein reductase] + H2O (R06560, EC 1.14.14.89, 1.14.14.90). Catalysed by isoflavone/4'-methoxyisoflavone 2'-hydroxylase: 140806152, 140806153, 140806154, 140821283, 140821316, 140822591, 140822599.
- Canthaxanthin <=> Phoenicoxanthin. Canthaxanthin + 2 Reduced ferredoxin + H+ + Oxygen <=> Phoenicoxanthin + 2 Oxidized ferredoxin + H2O (R07568, EC 1.14.15.24). Catalysed by beta-carotene 3-hydroxylase: 140826094, 140841030.
- Phoenicoxanthin <=> Astaxanthin. Phoenicoxanthin + 2 Reduced ferredoxin + H+ + Oxygen <=> Astaxanthin + 2 Oxidized ferredoxin + H2O (R07572, EC 1.14.15.24). Catalysed by beta-carotene 3-hydroxylase: 140826094, 140841030.
- L-Arogenate <=> L-Phenylalanine. L-Arogenate <=> L-Phenylalanine + H2O + CO2 (R00691, EC 4.2.1.51, 4.2.1.91). Catalysed by arogenate/prephenate dehydratase: 140809667, 140811728, 140813531, 140823176, 140835151, 140839999, 140842016, 140842017, 140842018, 140842394.
- L-Glutamate + L-Cysteine => gamma-L-Glutamyl-L-cysteine. ATP + L-Glutamate + L-Cysteine <=> ADP + Orthophosphate + gamma-L-Glutamyl-L-cysteine (R00894, EC 6.3.2.2). Catalysed by glutamate---cysteine ligase: 140806934, 140816277.
- beta-Sitosterol <=> Stigmasterol. beta-Sitosterol + NADPH + H+ + Oxygen <=> Stigmasterol + NADP+ + 2 H2O (R07489, EC 1.14.19.41). Catalysed by sterol 22-desaturase: 140815321, 140836721, 140838696.
- 24-Methylenecholesterol <=> 24-epi-Campesterol. 24-Methylenecholesterol + NADPH + H+ <=> 24-epi-Campesterol + NADP+ (R11096, EC 1.3.1.-). Catalysed by Delta24-sterol reductase: 140804427, 140827854.
- 24-epi-Campesterol <=> Brassicasterol. 24-epi-Campesterol + NADPH + H+ + Oxygen <=> Brassicasterol + NADP+ + 2 H2O (R11097, EC 1.14.19.41). Catalysed by sterol 22-desaturase: 140815321, 140836721, 140838696.
- Campest-4-en-3-one <=> 5alpha-Campestan-3-one. Campest-4-en-3-one + NADPH + H+ <=> 5alpha-Campestan-3-one + NADP+ (R07429, EC 1.3.1.22). Catalysed by steroid 5-alpha-reductase: 140818042.
- Campestanol <=> 6-Deoxocathasterone. Campestanol + Oxygen + [Reduced NADPH---hemoprotein reductase] <=> 6-Deoxocathasterone + [Oxidized NADPH---hemoprotein reductase] + H2O (R07454, EC 1.14.14.178). Catalysed by steroid 22S-hydroxylase: 140841697; steroid 22S-hydroxylase: 140814479, 140837620.
- 6-Deoxocathasterone <=> 6-Deoxoteasterone. 6-Deoxocathasterone + Oxygen <=> 6-Deoxoteasterone + H2O (R07448, EC 1.14.-.-). Catalysed by 3-epi-6-deoxocathasterone 23-monooxygenase: 140803053; 3-epi-6-deoxocathasterone 23-monooxygenase: 140803974.
- 6-Deoxoteasterone <=> 3-Dehydro-6-deoxoteasterone. 6-Deoxoteasterone + [Reduced NADPH---hemoprotein reductase] + Oxygen <=> 3-Dehydro-6-deoxoteasterone + [Oxidized NADPH---hemoprotein reductase] + 2 H2O (R12965, EC 1.14.19.79). Catalysed by 3beta,22alpha-dihydroxysteroid 3-dehydrogenase: 140804929, 140824769.
- 6-Oxocampestanol <=> Cathasterone. 6-Oxocampestanol + Oxygen + NADPH <=> Cathasterone + NADP+ + H2O (R07430, EC 1.14.13.-). Catalysed by steroid 22S-hydroxylase: 140841697.
- Cathasterone <=> Teasterone. Cathasterone + Oxygen + Reduced acceptor <=> Teasterone + H2O + Acceptor (R07431, EC 1.14.-.-). Catalysed by 3-epi-6-deoxocathasterone 23-monooxygenase: 140803053; 3-epi-6-deoxocathasterone 23-monooxygenase: 140803974.
- Typhasterol <=> Castasterone. Typhasterol + NADPH + H+ + Oxygen <=> Castasterone + NADP+ + H2O (R07470, EC 1.14.-.-). Catalysed by typhasterol/6-deoxotyphasterol 2alpha-hydroxylase: 140829185.
- trans,trans-Farnesyl diphosphate <=> ditrans,polycis-Polyprenyl diphosphate. trans,trans-Farnesyl diphosphate + n Isopentenyl diphosphate <=> ditrans,polycis-Polyprenyl diphosphate + n Diphosphate (R05556, EC 2.5.1.87). Catalysed by ditrans,polycis-polyprenyl diphosphate synthase: 140808198, 140808914, 140816945, 140817985, 140818409, 140818418, 140823789, 140836478, 140838379.
- trans,trans-Farnesyl diphosphate <=> S-Farnesyl protein. trans,trans-Farnesyl diphosphate + Protein-cysteine <=> S-Farnesyl protein + Diphosphate (R09844, EC 2.5.1.58). Catalysed by protein farnesyltransferase subunit beta: 140841541; protein farnesyltransferase/geranylgeranyltransferase type-1 subunit alpha: 140827533, 140832791.
- S-Farnesyl protein <=> Protein C-terminal S-farnesyl-L-cysteine. S-Farnesyl protein + H2O <=> Protein C-terminal S-farnesyl-L-cysteine + Peptide (R09845, EC 3.4.24.84). Catalysed by STE24 endopeptidase: 140823438, 140823439, 140841464; intramembrane prenyl-peptidase: 140825534, 140832414.
- Protein C-terminal S-farnesyl-L-cysteine <=> Protein C-terminal S-farnesyl-L-cysteine methyl ester. S-Adenosyl-L-methionine + Protein C-terminal S-farnesyl-L-cysteine <=> S-Adenosyl-L-homocysteine + Protein C-terminal S-farnesyl-L-cysteine methyl ester (R04496, EC 2.1.1.100). Catalysed by protein-S-isoprenylcysteine O-methyltransferase: 140833018.
- Farnesylcysteine <=> 2-trans,6-trans-Farnesal. Farnesylcysteine + Oxygen + H2O <=> 2-trans,6-trans-Farnesal + L-Cysteine + Hydrogen peroxide (R09562, EC 1.8.3.5, 1.8.3.6). Catalysed by prenylcysteine oxidase / farnesylcysteine lyase: 140836423, 140838321.
- Protein C-terminal S-farnesyl-L-cysteine <=> Protein C-terminal S-farnesyl-L-cysteine methyl ester. Protein C-terminal S-farnesyl-L-cysteine + Methanol <=> Protein C-terminal S-farnesyl-L-cysteine methyl ester + H2O (R09846, EC 3.1.1.-). Catalysed by prenylcysteine alpha-carboxyl methylesterase: 140807415, 140823559, 140834226, 140837877, 140838201, 140841593.
- Lanosterol <=> 4,4-Dimethyl-5alpha-cholesta-8,14,24-trien-3beta-ol. Lanosterol + 6 Reduced ferredoxin + 6 H+ + 3 Oxygen <=> 4,4-Dimethyl-5alpha-cholesta-8,14,24-trien-3beta-ol + Formate + 6 Oxidized ferredoxin + 4 H2O (R12323, EC 1.14.15.36). Catalysed by sterol 14alpha-demethylase: 140816354.
- Zymosterol <=> 5alpha-Cholest-8-en-3beta-ol. Zymosterol + NADPH + H+ <=> 5alpha-Cholest-8-en-3beta-ol + NADP+ (R07498, EC 1.3.1.72). Catalysed by Delta24-sterol reductase: 140804427, 140827854.
- Acyl-carrier protein + Malonyl-CoA <=> Malonyl-[acyl-carrier protein]. Malonyl-CoA + Acyl-carrier protein <=> CoA + Malonyl-[acyl-carrier protein] (R01626, EC 2.3.1.39). Catalysed by [acyl-carrier-protein] S-malonyltransferase: 140830915, 140833990.
- Acetyl-CoA + Oxaloacetate <=> Citrate. ATP + Citrate + CoA <=> ADP + Orthophosphate + Acetyl-CoA + Oxaloacetate (R00352, EC 2.3.3.8). Catalysed by ATP citrate (pro-S)-lyase: 140819533, 140829515, 140830792, 140832907, 140842033.
- Acetyl-CoA <=> Malonyl-CoA. ATP + Acetyl-CoA + HCO3- <=> ADP + Orthophosphate + Malonyl-CoA (R00742, EC 6.4.1.2). Catalysed by acetyl-CoA carboxylase, biotin carboxylase subunit: 140816246; acetyl-CoA carboxylase carboxyl transferase subunit beta: accD (34730790); acetyl-CoA carboxylase biotin carboxyl carrier protein: 140803285, 140804678, 140823037, 140824569; acetyl-CoA carboxylase / biotin carboxylase 1: 140827549, 140832817, 140842491.
- Acetaldehyde <=> Acetate. Acetaldehyde + NAD+ + H2O <=> Acetate + NADH + H+ (R00710, EC 1.2.1.3). Catalysed by aldehyde dehydrogenase (NAD+): 140806816, 140819682, 140822828, 140832861, 140832908, 140837425, 140840283; aldehyde dehydrogenase family 7 member A1: 140841197.
- Acetate <=> Acetyl-CoA. ATP + Acetate + CoA <=> AMP + Diphosphate + Acetyl-CoA (R00235, EC 6.2.1.1). Catalysed by acetyl-CoA synthetase: 140806399; acetate/butyrate---CoA ligase: 140813619, 140827947.
- Propanoyl-CoA + Acetyl-CoA <=> 2-Methylacetoacetyl-CoA. Propanoyl-CoA + Acetyl-CoA <=> CoA + 2-Methylacetoacetyl-CoA (R00927, EC 2.3.1.16). Catalysed by acetyl-CoA acyltransferase 1: 140812454, 140814428, 140830878.
- cis-beta-D-Glucosyl-2-hydroxycinnamate <=> cis-2-Hydroxycinnamate. cis-beta-D-Glucosyl-2-hydroxycinnamate + H2O <=> cis-2-Hydroxycinnamate + D-Glucose (R04998, EC 3.2.1.21). Catalysed by beta-glucosidase: 140803636, 140817205, 140824542, 140826695, 140829137, 140839192, 140840116, 140840118, 140841344, 140842913; beta-glucosidase: 140808767, 140818220, 140821092, 140821226, 140825507, 140825779, 140832378, 140833433, 140833976, 140834101, 140838049, 140839345, 140840040, 140842366; beta-glucosidase: 140803336, 140812593, 140812595, 140822154.
- trans-Cinnamate <=> Cinnamoyl-CoA. ATP + trans-Cinnamate + CoA <=> AMP + Diphosphate + Cinnamoyl-CoA (R02255, EC 6.2.1.12). Catalysed by 4-coumarate--CoA ligase: 140803355, 140803409, 140804851, 140809639, 140815922, 140819893, 140823159, 140825376, 140829268, 140834984.
- Cinnamoyl-CoA <=> p-Coumaroyl-CoA. Cinnamoyl-CoA + [Reduced NADPH---hemoprotein reductase] + Oxygen <=> p-Coumaroyl-CoA + [Oxidized NADPH---hemoprotein reductase] + H2O (R08815, EC 1.14.14.91). Catalysed by trans-cinnamate 4-monooxygenase: 140809577, 140809637, 140810931, 140810932, 140823100, 140835996.
- p-Coumaroyl-CoA <=> p-Coumaroyl quinic acid. p-Coumaroyl-CoA + Quinate <=> CoA + p-Coumaroyl quinic acid (R07432, EC 2.3.1.133). Catalysed by shikimate O-hydroxycinnamoyltransferase: 140803424, 140803425, 140818314, 140818483, 140819680, 140839578, 140842796, 140842797.
- p-Coumaroyl quinic acid <=> Chlorogenate. p-Coumaroyl quinic acid + [Reduced NADPH---hemoprotein reductase] + Oxygen <=> Chlorogenate + [Oxidized NADPH---hemoprotein reductase] + H2O (R04342, EC 1.14.14.96). Catalysed by 5-O-(4-coumaroyl)-D-quinate 3'-monooxygenase: 140809273, 140825345, 140825346, 140832246, 140832247.
- Caffeoyl-CoA <=> Chlorogenate. Caffeoyl-CoA + Quinate <=> CoA + Chlorogenate (R01945, EC 2.3.1.133). Catalysed by shikimate O-hydroxycinnamoyltransferase: 140803424, 140803425, 140818314, 140818483, 140819680, 140839578, 140842796, 140842797.
- Caffeoyl-CoA <=> Eriodictyol chalcone. Caffeoyl-CoA + 3 Malonyl-CoA <=> Eriodictyol chalcone + 4 CoA + 3 CO2 (R07988, EC 2.3.1.74). Catalysed by chalcone synthase: 140812708, 140814889, 140827816.
- Very-long-chain acyl-CoA + Malonyl-CoA <=> Very-long-chain 3-oxoacyl-CoA. Very-long-chain acyl-CoA + Malonyl-CoA <=> Very-long-chain 3-oxoacyl-CoA + CO2 + CoA (R10825, EC 2.3.1.199). Catalysed by 3-ketoacyl-CoA synthase: 140803724, 140806523, 140806914, 140808070, 140809490, 140811575, 140811763, 140811908, 140812848, 140813742, 140813774, 140814105, 140814108, 140814261, 140814682, 140816337, 140816486, 140816813, 140821132, 140821937, 140822405, 140822406, 140823644, 140824664, 140825488, 140830535, 140830962, 140832921, 140834445, 140840637, 140841020, 140841298, 140841678, 140841966.
- Malonyl-CoA <=> Dodecanoyl-[acyl-carrier protein]. Malonyl-CoA + Acetyl-CoA <=> Dodecanoyl-[acyl-carrier protein] (R11671). Catalysed by 3-oxoacyl-[acyl-carrier protein] reductase: 140809418, 140818187; enoyl-[acyl-carrier protein] reductase I: 140825302, 140832211, 140839470, 140839471, 140840268; [acyl-carrier-protein] S-malonyltransferase: 140830915, 140833990.
- 4-Hydroxybenzoate + all-trans-Nonaprenyl diphosphate <=> 3-Nonaprenyl-4-hydroxybenzoate. all-trans-Nonaprenyl diphosphate + 4-Hydroxybenzoate <=> Diphosphate + 3-Nonaprenyl-4-hydroxybenzoate (R07273, EC 2.5.1.39). Catalysed by 4-hydroxybenzoate polyprenyltransferase: 140835055.
- (9Z,12Z,15Z)-Octadecatrienoic acid <=> 9(S)-HPOT. (9Z,12Z,15Z)-Octadecatrienoic acid + Oxygen <=> 9(S)-HPOT (R07864, EC 1.13.11.12). Catalysed by lipoxygenase: 140803521, 140829544, 140839469, 140840269.
- 9(S)-HPOT <=> 9,10-EOT. 9(S)-HPOT <=> 9,10-EOT + H2O (R07865, EC 4.2.1.92). Catalysed by hydroperoxide dehydratase: 140806991, 140809306, 140809381, 140823791, 140827610, 140832710.
- 9(S)-HPOT <=> 3,6-Nonadienal + 9-Oxononanoic acid. 9(S)-HPOT <=> 9-Oxononanoic acid + 3,6-Nonadienal (R07868). Catalysed by hydroperoxide lyase: 140836532.
- 13(S)-HPOT <=> 3-Hexenal + 12-Oxo-9(Z)-dodecenoic acid. 13(S)-HPOT <=> 12-Oxo-9(Z)-dodecenoic acid + 3-Hexenal (R07870). Catalysed by hydroperoxide lyase: 140836532.
- 3-Hexenal <=> 3-Hexenol. 3-Hexenal + NADH + H+ <=> 3-Hexenol + NAD+ (R10783, EC 1.1.1.1). Catalysed by alcohol dehydrogenase class-P: 140812434, 140817135, 140819513, 140819779, 140832900.
- Mandelonitrile <=> Hydrogen cyanide. Mandelonitrile <=> Hydrogen cyanide + Benzaldehyde (R01767, EC 4.1.2.10). Catalysed by (R)-mandelonitrile lyase: 140829166, 140833587.
- L-Cysteine + Hydrogen cyanide <=> 3-Cyano-L-alanine. L-Cysteine + Hydrogen cyanide <=> Hydrogen sulfide + 3-Cyano-L-alanine (R03524, EC 4.4.1.9). Catalysed by L-3-cyanoalanine synthase/ cysteine synthase: 140814529.
- 3-Cyano-L-alanine <=> L-Aspartate. 3-Cyano-L-alanine + 2 H2O <=> L-Aspartate + Ammonia (R00486, EC 3.5.5.4). Catalysed by beta-cyano-L-alanine hydratase/nitrilase: 140823188.
- L-Aspartate <=> Oxaloacetate. L-Aspartate + 2-Oxoglutarate <=> Oxaloacetate + L-Glutamate (R00355, EC 2.6.1.1). Catalysed by aspartate aminotransferase, chloroplastic: 140824972; aspartate aminotransferase, cytoplasmic: 140811780, 140814081; aspartate aminotransferase, mitochondrial: 140838554.
- Oxaloacetate <=> Phosphoenolpyruvate. ATP + Oxaloacetate <=> ADP + Phosphoenolpyruvate + CO2 (R00341, EC 4.1.1.49). Catalysed by phosphoenolpyruvate carboxykinase (ATP): 140821901, 140826433, 140832800.
- Pyruvate <=> Phosphoenolpyruvate. ATP + Pyruvate <=> ADP + Phosphoenolpyruvate (R00200, EC 2.7.1.40). Catalysed by pyruvate kinase: 140804614, 140804823, 140807420, 140808859, 140811581, 140811753, 140813778, 140816270, 140816791, 140817510, 140826135, 140826248, 140831152, 140834513, 140841001.
- Pyruvate <=> Acetyl-CoA. Pyruvate + CoA + NAD+ <=> Acetyl-CoA + CO2 + NADH + H+ (R00209, EC 1.2.1.104). Catalysed by pyruvate dehydrogenase E1 component subunit alpha: 140807923, 140823365, 140830653, 140833809, 140841407; pyruvate dehydrogenase E1 component subunit beta: 140803382, 140811528, 140812491, 140814589, 140819973, 140822359, 140838511, 140838522; dihydrolipoyl dehydrogenase: 140813347, 140827525, 140832898; pyruvate dehydrogenase E2 component (dihydrolipoyllysine-residue acetyltransferase): 140803508, 140807078, 140816164, 140825649, 140830542, 140832535, 140834248, 140841174.
- Phenylacetothiohydroximate <=> Benzyl-desulfoglucosinolate. UDP-glucose + Phenylacetothiohydroximate <=> UDP + Desulfoglucotropeolin (R03213, EC 2.4.1.195). Catalysed by N-hydroxythioamide S-beta-glucosyltransferase: 140808258.
- Caffeate <=> Caffeoyl-CoA. ATP + Caffeate + CoA <=> AMP + Diphosphate + Caffeoyl-CoA (R01943, EC 6.2.1.12). Catalysed by 4-coumarate--CoA ligase: 140803355, 140803409, 140804851, 140809639, 140815922, 140819893, 140823159, 140825376, 140829268, 140834984.
- Caffeate <=> Ferulate. S-Adenosyl-L-methionine + Caffeate <=> S-Adenosyl-L-homocysteine + Ferulate (R03366, EC 2.1.1.68). Catalysed by caffeic acid 3-O-methyltransferase / acetylserotonin O-methyltransferase / flavone 3'-O-methyltransferase: 140810364, 140810506, 140813937, 140813946, 140816497, 140826627, 140826638, 140840007, 140840981, 140841034, 140841035, 140841036, 140841038, 140841040.
- Ferulate <=> Feruloyl-CoA. ATP + Ferulate + CoA <=> AMP + Diphosphate + Feruloyl-CoA (R02194, EC 6.2.1.12). Catalysed by 4-coumarate--CoA ligase: 140803355, 140803409, 140804851, 140809639, 140815922, 140819893, 140823159, 140825376, 140829268, 140834984.
- 5-Hydroxyferuloyl-CoA <=> 5-Hydroxyconiferaldehyde. 5-Hydroxyferuloyl-CoA + NADPH + H+ <=> 5-Hydroxyconiferaldehyde + CoA + NADP+ (R06569, EC 1.2.1.44). Catalysed by cinnamoyl-CoA reductase: 140803434, 140809883, 140820238, 140833546.
- 5-Hydroxyconiferaldehyde <=> 5-Hydroxyconiferyl alcohol. 5-Hydroxyconiferaldehyde + NADPH + H+ <=> 5-Hydroxyconiferyl alcohol + NADP+ (R06570, EC 1.1.1.195). Catalysed by cinnamyl-alcohol dehydrogenase: 140807450, 140809681, 140817575, 140825380, 140832638, 140837041, 140838246; cinnamyl-alcohol dehydrogenase: 140829143, 140834875.
- 5-Hydroxyconiferyl alcohol <=> Sinapyl alcohol. 5-Hydroxyconiferyl alcohol + S-Adenosyl-L-methionine <=> Sinapyl alcohol + S-Adenosyl-L-homocysteine (R06577, EC 2.1.1.68). Catalysed by caffeic acid 3-O-methyltransferase / acetylserotonin O-methyltransferase / flavone 3'-O-methyltransferase: 140810364, 140810506, 140813937, 140813946, 140816497, 140826627, 140826638, 140840007, 140840981, 140841034, 140841035, 140841036, 140841038, 140841040.
- Sinapyl alcohol <=> Syringyl lignin (R03919, EC 1.11.1.7). Catalysed by peroxidase: 140803082, 140803657, 140803742, 140803965, 140806138, 140806183, 140807191, 140807367, 140808866, 140809505, 140809737, 140809815, 140810586, 140812113, 140812129, 140812178, 140812571, 140813094, 140813759, 140814277, 140814972, 140815267, 140816624, 140818392, 140818404, 140818464, 140818472, 140819431, 140819692, 140819717, 140820119, 140820221, 140821322, 140821575, 140821972, 140822121, 140822151, 140822639, 140825067, 140826257, 140826310, 140826537, 140827441, 140828216, 140829158, 140829742, 140829867, 140829913, 140831727, 140832480, 140833535, 140836103, 140836119, 140836806, 140836845, 140837651, 140837695, 140837696, 140837767, 140838818, 140840267, 140840627, 140842161; peroxiredoxin 6: 140832894.
- 5-Hydroxyferuloyl-CoA <=> Sinapoyl-CoA. 5-Hydroxyferuloyl-CoA + S-Adenosyl-L-methionine <=> Sinapoyl-CoA + S-Adenosyl-L-homocysteine (R06578, EC 2.1.1.104). Catalysed by caffeoyl-CoA O-methyltransferase: 140816446, 140818041, 140824837, 140828028, 140828207, 140832316, 140840617.
- Scopoletin <=> Scopolin. UDP-glucose + Scopoletin <=> UDP + Scopolin (R03594, EC 2.4.1.128). Catalysed by scopoletin glucosyltransferase: 140811676, 140811678, 140812855, 140823811, 140823812, 140840618.
- Ferulate <=> 5-Hydroxyferulic acid. Ferulate + NADPH + H+ + Oxygen <=> 5-Hydroxyferulic acid + NADP+ + H2O (R07440, EC 1.14.13.-). Catalysed by ferulate-5-hydroxylase: 140822299, 140828342, 140828344.
- 5-Hydroxyferulic acid <=> Sinapate. S-Adenosyl-L-methionine + 5-Hydroxyferulic acid <=> S-Adenosyl-L-homocysteine + Sinapate (R02379, EC 2.1.1.68). Catalysed by caffeic acid 3-O-methyltransferase / acetylserotonin O-methyltransferase / flavone 3'-O-methyltransferase: 140810364, 140810506, 140813937, 140813946, 140816497, 140826627, 140826638, 140840007, 140840981, 140841034, 140841035, 140841036, 140841038, 140841040.
- Sinapate <=> Sinapoyl-CoA. ATP + Sinapate + CoA <=> AMP + Diphosphate + Sinapoyl-CoA (R02221, EC 6.2.1.12). Catalysed by 4-coumarate--CoA ligase: 140803355, 140803409, 140804851, 140809639, 140815922, 140819893, 140823159, 140825376, 140829268, 140834984.
- 5-Hydroxyferulic acid <=> 5-Hydroxyferuloyl-CoA. 5-Hydroxyferulic acid + CoA + ATP <=> 5-Hydroxyferuloyl-CoA + AMP + Diphosphate (R06583, EC 6.2.1.12). Catalysed by 4-coumarate--CoA ligase: 140803355, 140803409, 140804851, 140809639, 140815922, 140819893, 140823159, 140825376, 140829268, 140834984.
- L-Tyrosine <=> 3,4-Dihydroxy-L-phenylalanine. Oxygen + 2 L-Tyrosine <=> 2 3,4-Dihydroxy-L-phenylalanine (R00031, EC 1.10.3.1). Catalysed by polyphenol oxidase: 140811427, 140811578, 140811612, 140814244, 140821251, 140822343, 140830864, 140836587, 140836779, 140838525, 140838786.
- 3,4-Dihydroxy-L-phenylalanine <=> Dopamine. 3,4-Dihydroxy-L-phenylalanine <=> Dopamine + CO2 (R02080, EC 4.1.1.28). Catalysed by aromatic-L-amino-acid/L-tryptophan decarboxylase: 140829133, 140831018, 140834867.
- Dopamine <=> 3,4-Dihydroxyphenylacetaldehyde. Dopamine + H2O + Oxygen <=> 3,4-Dihydroxyphenylacetaldehyde + Ammonia + Hydrogen peroxide (R04300, EC 1.4.3.21). Catalysed by primary-amine oxidase: 140811663, 140811664, 140811813, 140814730, 140819026, 140828867, 140828868, 140834619, 140834620, 140841243.
- L-Tyrosine <=> 3-(4-Hydroxyphenyl)pyruvate. L-Tyrosine + 2-Oxoglutarate <=> 3-(4-Hydroxyphenyl)pyruvate + L-Glutamate (R00734, EC 2.6.1.1, 2.6.1.5, 2.6.1.9). Catalysed by aspartate aminotransferase, chloroplastic: 140824972; tyrosine aminotransferase: 140812349, 140812548, 140814685, 140815079, 140833394; histidinol-phosphate aminotransferase: 140814029; aspartate aminotransferase, cytoplasmic: 140811780, 140814081; aspartate aminotransferase, mitochondrial: 140838554; bifunctional aspartate aminotransferase and glutamate/aspartate-prephenate aminotransferase: 140836991.
- L-Tyrosine <=> Tyramine. L-Tyrosine <=> Tyramine + CO2 (R00736, EC 4.1.1.28). Catalysed by aromatic-L-amino-acid/L-tryptophan decarboxylase: 140829133, 140831018, 140834867.
- Caffeic aldehyde <=> Caffeoyl-CoA. Caffeic aldehyde + CoA + NADP+ <=> Caffeoyl-CoA + NADPH + H+ (R01941, EC 1.2.1.44). Catalysed by cinnamoyl-CoA reductase: 140803434, 140809883, 140820238, 140833546.
- Caffeic aldehyde <=> Caffeyl alcohol. Caffeic aldehyde + NADPH + H+ <=> Caffeyl alcohol + NADP+ (R06571, EC 1.1.1.195). Catalysed by cinnamyl-alcohol dehydrogenase: 140807450, 140809681, 140817575, 140825380, 140832638, 140837041, 140838246.
- Caffeyl alcohol <=> Coniferyl alcohol. Caffeyl alcohol + S-Adenosyl-L-methionine <=> Coniferyl alcohol + S-Adenosyl-L-homocysteine (R06575, EC 2.1.1.68). Catalysed by caffeic acid 3-O-methyltransferase / acetylserotonin O-methyltransferase / flavone 3'-O-methyltransferase: 140810364, 140810506, 140813937, 140813946, 140816497, 140826627, 140826638, 140840007, 140840981, 140841034, 140841035, 140841036, 140841038, 140841040.
- Coniferyl alcohol <=> Coniferin. UDP-glucose + Coniferyl alcohol <=> UDP + Coniferin (R02594, EC 2.4.1.111). Catalysed by coniferyl-alcohol glucosyltransferase: 140804931, 140806051, 140835946, 140838300.
- Coniferyl alcohol <=> Guaiacyl lignin (R02596, EC 1.11.1.7). Catalysed by peroxidase: 140803082, 140803657, 140803742, 140803965, 140806138, 140806183, 140807191, 140807367, 140808866, 140809505, 140809737, 140809815, 140810586, 140812113, 140812129, 140812178, 140812571, 140813094, 140813759, 140814277, 140814972, 140815267, 140816624, 140818392, 140818404, 140818464, 140818472, 140819431, 140819692, 140819717, 140820119, 140820221, 140821322, 140821575, 140821972, 140822121, 140822151, 140822639, 140825067, 140826257, 140826310, 140826537, 140827441, 140828216, 140829158, 140829742, 140829867, 140829913, 140831727, 140832480, 140833535, 140836103, 140836119, 140836806, 140836845, 140837651, 140837695, 140837696, 140837767, 140838818, 140840267, 140840627, 140842161; peroxiredoxin 6: 140832894.
- Coniferyl alcohol <=> 5-Hydroxyconiferyl alcohol. Coniferyl alcohol + NADPH + H+ + Oxygen <=> 5-Hydroxyconiferyl alcohol + NADP+ + H2O (R06573, EC 1.14.13.-). Catalysed by ferulate-5-hydroxylase: 140822299, 140828342, 140828344.
- Caffeic aldehyde <=> Coniferyl aldehyde. Caffeic aldehyde + S-Adenosyl-L-methionine <=> Coniferyl aldehyde + S-Adenosyl-L-homocysteine (R06574, EC 2.1.1.68). Catalysed by caffeic acid 3-O-methyltransferase / acetylserotonin O-methyltransferase / flavone 3'-O-methyltransferase: 140810364, 140810506, 140813937, 140813946, 140816497, 140826627, 140826638, 140840007, 140840981, 140841034, 140841035, 140841036, 140841038, 140841040.
- Coniferyl aldehyde <=> Ferulate. Coniferyl aldehyde + H2O + NAD+ <=> Ferulate + NADH + H+ (R05700, EC 1.2.1.68). Catalysed by coniferyl-aldehyde dehydrogenase: 140827655, 140839616, 140842756.
- Coniferyl aldehyde <=> Ferulate. Coniferyl aldehyde + H2O + NADP+ <=> Ferulate + NADPH + H+ (R05701, EC 1.2.1.68). Catalysed by coniferyl-aldehyde dehydrogenase: 140827655, 140839616, 140842756.
- 4-Coumaryl alcohol <=> 4-Hydroxycinnamyl alcohol 4-D-glucoside. UDP-glucose + 4-Coumaryl alcohol <=> UDP + 4-Hydroxycinnamyl alcohol 4-D-glucoside (R04005, EC 2.4.1.111). Catalysed by coniferyl-alcohol glucosyltransferase: 140804931, 140806051, 140835946, 140838300.
- 4-Coumaryl alcohol <=> p-Hydroxyphenyl lignin (R04007, EC 1.11.1.7). Catalysed by peroxidase: 140803082, 140803657, 140803742, 140803965, 140806138, 140806183, 140807191, 140807367, 140808866, 140809505, 140809737, 140809815, 140810586, 140812113, 140812129, 140812178, 140812571, 140813094, 140813759, 140814277, 140814972, 140815267, 140816624, 140818392, 140818404, 140818464, 140818472, 140819431, 140819692, 140819717, 140820119, 140820221, 140821322, 140821575, 140821972, 140822121, 140822151, 140822639, 140825067, 140826257, 140826310, 140826537, 140827441, 140828216, 140829158, 140829742, 140829867, 140829913, 140831727, 140832480, 140833535, 140836103, 140836119, 140836806, 140836845, 140837651, 140837695, 140837696, 140837767, 140838818, 140840267, 140840627, 140842161; peroxiredoxin 6: 140832894.
- 5-O-Caffeoylshikimic acid <=> Caffeate. 5-O-Caffeoylshikimic acid + H2O <=> Caffeate + Shikimate (R10701, EC 3.1.1.-). Catalysed by caffeoylshikimate esterase: 140804904, 140805286, 140822439, 140822969, 140823336, 140830525, 140834261, 140838291, 140839758, 140841393, 140842628.
- Sinapoyl aldehyde <=> Sinapoyl-CoA. Sinapoyl aldehyde + CoA + NADP+ <=> Sinapoyl-CoA + NADPH + H+ (R02220, EC 1.2.1.44). Catalysed by cinnamoyl-CoA reductase: 140803434, 140809883, 140820238, 140833546.
- Sinapoyl aldehyde <=> Sinapate. Sinapoyl aldehyde + NAD+ + H2O <=> Sinapate + NADH + H+ (R07441, EC 1.2.1.68). Catalysed by coniferyl-aldehyde dehydrogenase: 140827655, 140839616, 140842756.
- Sinapoyl aldehyde <=> Sinapate. Sinapoyl aldehyde + NADP+ + H2O <=> Sinapate + NADPH + H+ (R07442, EC 1.2.1.68). Catalysed by coniferyl-aldehyde dehydrogenase: 140827655, 140839616, 140842756.
- Geranylgeranyl diphosphate <=> Phytyl diphosphate. Geranylgeranyl diphosphate + 3 H+ + 3 NADPH <=> Phytyl diphosphate + 3 NADP+ (R02063, EC 1.3.1.83). Catalysed by geranylgeranyl diphosphate/geranylgeranyl-bacteriochlorophyllide a reductase: 140810685, 140837234.
- Geranylgeranyl diphosphate <=> all-trans-Nonaprenyl diphosphate. Geranylgeranyl diphosphate + 5 Isopentenyl diphosphate <=> all-trans-Nonaprenyl diphosphate + 5 Diphosphate (R09251, EC 2.5.1.85). Catalysed by all-trans-nonaprenyl-diphosphate synthase: 140811862, 140822348, 140836577, 140838502.
- Geranylgeranyl diphosphate <=> (E,E)-Geranyllinalool. Geranylgeranyl diphosphate + H2O <=> (E,E)-Geranyllinalool + Diphosphate (R10533, EC 4.2.3.144). Catalysed by geranyllinalool synthase: 140836031.
- ent-7alpha-Hydroxykaur-16-en-19-oic acid <=> 6beta,7beta-Dihydroxykaurenoic acid. ent-7alpha-Hydroxykaur-16-en-19-oic acid + [Reduced NADPH---hemoprotein reductase] + Oxygen <=> 6beta,7beta-Dihydroxykaurenoic acid + [Oxidized NADPH---hemoprotein reductase] + H2O (R06296, EC 1.14.14.107). Catalysed by ent-kaurenoic acid monooxygenase: 140809787, 140822086.
- all-trans-Neurosporene <=> beta-Zeacarotene (R04801, EC 5.5.1.19). Catalysed by lycopene beta-cyclase: 140818414, 140827169.
- Dimethylallyl diphosphate <=> tRNA containing 6-isopentenyladenosine. Dimethylallyl diphosphate + tRNA adenine <=> Diphosphate + tRNA containing 6-isopentenyladenosine (R01122, EC 2.5.1.75). Catalysed by tRNA dimethylallyltransferase: 140808764, 140814050.
- cis-Zeatin <=> O-beta-D-Glucopyranosyl-cis-zeatin. UDP-glucose + cis-Zeatin <=> UDP + O-beta-D-Glucopyranosyl-cis-zeatin (R07260, EC 2.4.1.215). Catalysed by cis-zeatin O-glucosyltransferase: 140818086, 140818273, 140825323, 140825324, 140831584, 140832230, 140839242.
- Dimethylallyl diphosphate <=> N6-(delta2-Isopentenyl)-adenosine 5'-monophosphate. Dimethylallyl diphosphate + AMP <=> Diphosphate + N6-(delta2-Isopentenyl)-adenosine 5'-monophosphate (R04038, EC 2.5.1.27). Catalysed by adenylate dimethylallyltransferase (cytokinin synthase): 140803544, 140810746, 140828588, 140830408, 140830524, 140833294, 140833471, 140838067.
- N6-(delta2-Isopentenyl)-adenosine 5'-monophosphate <=> trans-Zeatin riboside monophosphate. N6-(delta2-Isopentenyl)-adenosine 5'-monophosphate + [Reduced NADPH---hemoprotein reductase] + Oxygen <=> trans-Zeatin riboside monophosphate + [Oxidized NADPH---hemoprotein reductase] + H2O (R08055). Catalysed by cytokinin trans-hydroxylase: 140835945, 140838296, 140840560.
- Dihydrozeatin <=> Dihydrozeatin-O-glucoside. Dihydrozeatin + UDP-glucose <=> Dihydrozeatin-O-glucoside + UDP (R08076, EC 2.4.1.-). Catalysed by UDP-glucosyltransferase 73C: 140803579, 140837990, 140839277, 140839794, 140839797, 140839798, 140842587, 140842590.
- N6-(Delta2-Isopentenyl)-adenine <=> Adenine. N6-(Delta2-Isopentenyl)-adenine + H2O + Acceptor <=> Adenine + 3-Methyl-2-butenal + Reduced acceptor (R05708, EC 1.5.99.12). Catalysed by cytokinin dehydrogenase: 140803604, 140804224, 140804457, 140807595, 140810656, 140813991, 140814964, 140817011, 140818471, 140818739, 140821918, 140826753, 140828032, 140828137, 140839520.
- Dimethylallyl diphosphate <=> Isopentenyladenosine-5'-triphosphate. Dimethylallyl diphosphate + ATP <=> Isopentenyladenosine-5'-triphosphate + Diphosphate (R08051, EC 2.5.1.112). Catalysed by adenylate dimethylallyltransferase (cytokinin synthase): 140803544, 140810746, 140828588, 140830408, 140830524, 140833294, 140833471, 140838067.
- Isopentenyladenosine-5'-triphosphate <=> trans-Zeatin riboside triphosphate. Isopentenyladenosine-5'-triphosphate + [Reduced NADPH---hemoprotein reductase] + Oxygen <=> trans-Zeatin riboside triphosphate + [Oxidized NADPH---hemoprotein reductase] + H2O (R08053). Catalysed by cytokinin trans-hydroxylase: 140835945, 140838296, 140840560.
- Dimethylallyl diphosphate <=> 1-Hydroxy-2-methyl-2-butenyl 4-diphosphate. Dimethylallyl diphosphate + 2 Oxidized ferredoxin + H2O <=> 1-Hydroxy-2-methyl-2-butenyl 4-diphosphate + 2 Reduced ferredoxin + 2 H+ (R08210, EC 1.17.7.4). Catalysed by 4-hydroxy-3-methylbut-2-en-1-yl diphosphate reductase: 140812253, 140814637, 140826987.
- Menaquinone <=> Menaquinol. Menaquinone + H+ + NADH <=> Menaquinol + NAD+ (R02964, EC 1.6.5.2). Catalysed by NAD(P)H dehydrogenase (quinone): 140804982, 140810069, 140812745, 140815283, 140821800, 140821991, 140822125, 140826408.
- Phylloquinol <=> Phylloquinone. Phylloquinone + NADH + H+ <=> Phylloquinol + NAD+ (R03816, EC 1.6.5.2). Catalysed by NAD(P)H dehydrogenase (quinone): 140804982, 140810069, 140812745, 140815283, 140821800, 140821991, 140822125, 140826408.

Name of this pathway: Biosynthesis of secondary metabolites - Primulina eburnea
KEGG pathway pebu01110
